protocatechuate degradation III (para-cleavage pathway) in an organism or community that the file does not name
Subsystem of Prokaryote_Universal (emmamglass/reconstructor), a genome-scale metabolic model of an organism or community that the file does not name. It holds 4 reactions.
The model file names no subsystems; reactions are grouped by the subsystem or pathway that their identifiers have in BiGG, VMH, KEGG or MetaCyc, so a group may be only a fragment of its pathway.

- O2 + Protocatechuate → H+ + (2E,4Z)-2-hydroxy-5-carboxymuconate-6-semialdehyde in the cytosol. protocatechuate 2,3-dioxygenase, no gene assigned.
- H+ + (2E,4Z)-2-hydroxy-5-carboxymuconate-6-semialdehyde → CO2 + 2-Hydroxymuconic semialdehyde in the cytosol. 5-carboxy-2-hydroxymuconate-6-semialdehyde decarboxylase, no gene assigned.
- O2 + Protocatechuate → H+ + (2Z,4Z)-2-hydroxy-5-carboxymuconate-6-semialdehyde in the cytosol. rxn45990_c, no gene assigned.
- H+ + (2Z,4Z)-2-hydroxy-5-carboxymuconate-6-semialdehyde → CO2 + 2-Hydroxymuconic semialdehyde in the cytosol. rxn45480_c, no gene assigned.